One subsystem of Path2Models BMID000000141500, a genome-scale metabolic model of Enterobacter cloacae (strain SCF1): 28 reactions and 32 genes.
The model assigns no subsystems; reactions are grouped by the KEGG pathway of their KEGG reaction, so a group may be only a fragment of its pathway. Arrows are two-way because the pipeline did not curate directions.

reaction | equation | compartment | EC | gene rule | PMID
dihydrofolate:NAD+ oxidoreductase | H(+) + NADH(2-) + folate ⇌ dihydrofolate(2-) + NAD(+) | intracellular | 1.5.1.3 | Entcl_3675 | -
5,6,7,8-tetrahydrofolate:NAD+ oxidoreductase | H(+) + NADH(2-) + dihydrofolate(2-) ⇌ (6S)-5,6,7,8-tetrahydrofolate + NAD(+) | intracellular | 1.5.1.3 | Entcl_2239 or Entcl_3675 | -
5,6,7,8-tetrahydrofolate:NAD+ oxidoreductase | 2 H(+) + 2 NADH(2-) + folate ⇌ (6S)-5,6,7,8-tetrahydrofolate + 2 NAD(+) | intracellular | 1.5.1.3 | Entcl_3675 | -
5,6,7,8-tetrahydrofolate:NADP+ oxidoreductase | H(+) + dihydrofolate(2-) + NADPH ⇌ NADP(+) + (6S)-5,6,7,8-tetrahydrofolate | intracellular | 1.5.1.3 | Entcl_2239 or Entcl_3675 or MetaCyc_GH9V_3749_MONOMER | -
dihydrofolate:NADP+ oxidoreductase | H(+) + NADPH + folate ⇌ dihydrofolate(2-) + NADP(+) | intracellular | 1.5.1.3 | Entcl_3675 | -
7,8-dihydropteroate:L-glutamate ligase (ADP-forming) | H(+) + dihydrofolate(2-) + ADP + phosphate ⇌ ATP + L-glutamate + 7,8-dihydropteroate | intracellular | 6.3.2.12, 6.3.2.17 | Entcl_1410 or MetaCyc_GH9V_1445_MONOMER | -
2-amino-4-hydroxy-6-hydroxymethyl-7,8-dihydropteridine-diphosphate:4-aminobenzoate 2-amino-4-hydroxydihydropteridine-6-methenyltransferase | 2-Amino-4-hydroxy-6-hydroxymethyl-7,8-dihydropteridine diphosphate + 4-aminobenzoate ⇌ diphosphate(3-) + 7,8-dihydropteroate | intracellular | 2.5.1.15 | Entcl_0519 or MetaCyc_GH9V_527_MONOMER | -
2-amino-4-hydroxy-6-hydroxymethyl-7,8-dihydropteridine:4-aminobenzoate 2-amino-4-hydroxydihydropteridine-6-methenyltransferase | H2O + 7,8-dihydropteroate ⇌ 4-aminobenzoate + 2-amino-6-(hydroxymethyl)-7,8-dihydropteridin-4-ol | intracellular | 2.5.1.15 | Entcl_0519 | -
ATP:2-amino-4-hydroxy-6-hydroxymethyl-7,8-dihydropteridine 6'-pyrophosphotransferase | H(+) + 2-Amino-4-hydroxy-6-hydroxymethyl-7,8-dihydropteridine diphosphate + AMP ⇌ ATP + 2-amino-6-(hydroxymethyl)-7,8-dihydropteridin-4-ol | intracellular | 2.7.6.3 | Entcl_3592 or MetaCyc_GH9V_3666_MONOMER | -
2-amino-4-hydroxy-6-(D-erythro-1,2,3-trihydroxypropyl)-7,8-dihydropteridine glycolaldehyde-lyase | 7,8-dihydroneopterin ⇌ glycolaldehyde + 2-amino-6-(hydroxymethyl)-7,8-dihydropteridin-4-ol | intracellular | 4.1.2.25 | Entcl_0701 or MetaCyc_GH9V_1456_MONOMER or MetaCyc_GH9V_713_MONOMER | -
4-amino-4-deoxychorismate pyruvate-lyase | H(+) + pyruvate + 4-aminobenzoate ⇌ 4-amino-4-deoxychorismate(1-) | intracellular | 4.1.3.38 | Entcl_2697 or MetaCyc_GH9V_2745_MONOMER or MetaCyc_GH9V_2746_MONOMER | -
chorismate:L-glutamine aminotransferase | chorismate(2-) + L-glutamine zwitterion ⇌ 4-amino-4-deoxychorismate(1-) + L-glutamate | intracellular | 2.6.1.85 | Entcl_0367 or Entcl_1981 or MetaCyc_GH9V_1362_MONOMER or MetaCyc_GH9V_2025_MONOMER or MetaCyc_GH9V_3558_MONOMER | -
Tetrahydrofolyl-[Glu](n):L-glutamate gamma-ligase (ADP-forming) | Tetrahydrofolyl-[Glu](n) + ATP + L-glutamate ⇌ Tetrahydrofolyl-[Glu](n) + ADP + phosphate | intracellular | 6.3.2.17 | Entcl_1410 | -
Tetrahydrofolate:L-glutamate gamma-ligase (ADP-forming) | ATP + (6S)-5,6,7,8-tetrahydrofolate + L-glutamate ⇌ a tetrahydrofolate-glutamate + ADP + phosphate | intracellular | 6.3.2.17 | Entcl_1410 | -
GTP 8,9-lyase (cyclic pyranopterin monophosphate-forming) | H2O + GTP ⇌ diphosphate(3-) + cyclic pyranopterin monophosphate hydrate | intracellular | 4.1.99.18 | Entcl_3038 or Entcl_3040 | -
R09395 | cyclic pyranopterin monophosphate hydrate + 2 a sulfur acceptor ⇌ Molybdopterin | intracellular | - | Entcl_3036 or Entcl_3037 | -
R04638 | H2O + 7,8-dihydroneopterin 3'-triphosphate(4-) ⇌ H(+) + diphosphate(3-) + 7,8-dihydroneopterin 3'-phosphate(2-) | intracellular | 3.6.1.-, 3.6.1.n4 | - | -
R04621 | phosphate + 7,8-dihydroneopterin ⇌ 7,8-dihydroneopterin 3'-phosphate(2-) + H2O | intracellular | 3.6.1.- | - | -
5,6,7,8-tetrahydrofolate:NADP+ oxidoreductase | 2 H(+) + 2 NADPH + folate ⇌ 2 NADP(+) + (6S)-5,6,7,8-tetrahydrofolate | intracellular | 1.5.1.3 | Entcl_3675 | -
7-aminomethyl-7-carbaguanine:NADP+ oxidoreductase | 3 H(+) + 7-cyano-7-deazaguanine + 2 NADPH ⇌ 7-ammoniomethyl-7-deazaguanine + 2 NADP(+) | intracellular | 1.7.1.13 | Entcl_0925 or MetaCyc_GH9V_943_MONOMER | -
GTP 8,9-hydrolase | H(+) + H2O + GTP ⇌ Formamidopyrimidine nucleoside triphosphate | intracellular | 3.5.4.16 | Entcl_1549 | -
formamidopyrimidine nucleoside triphosphate amidohydrolase | H2O + Formamidopyrimidine nucleoside triphosphate ⇌ 2 H(+) + formate + triaminopyrimidine triphosphate | intracellular | 3.5.4.16 | Entcl_1549 | -
2,5-Diaminopyrimidine nucleoside triphosphate mutase | H(+) + triaminopyrimidine triphosphate ⇌ 2,5-Diamino-6-(5'-triphosphoryl-3',4'-trihydroxy-2'-oxopentyl)- amino-4-oxopyrimidine | intracellular | 3.5.4.16 | Entcl_1549 | -
2-Amino-4-hydroxy-6-(erythro-1,2,3-trihydroxypropyl) dihydropteridine triphosphate hydrolase | H(+) + H2O + 7,8-dihydroneopterin 3'-triphosphate(4-) ⇌ 2,5-Diamino-6-(5'-triphosphoryl-3',4'-trihydroxy-2'-oxopentyl)- amino-4-oxopyrimidine | intracellular | 3.5.4.16 | Entcl_1549 | -
7-carboxy-7-carbaguanine:ammonia ligase (ADP-forming) | H(+) + H2O + 7-cyano-7-deazaguanine + ADP + phosphate ⇌ NH4(+) + ATP + 7-carboxy-7-deazaguanine | intracellular | 6.3.4.20 | Entcl_3361 | -
6-carboxy-5,6,7,8-tetrahydropterin ammonia-lyase | H(+) + 6-carboxy-5,6,7,8-tetrahydropterin ⇌ NH4(+) + 7-carboxy-7-deazaguanine | intracellular | 4.3.99.3 | Entcl_0940 | -
2-amino-4-hydroxy-6-(erythro-1,2,3-trihydroxypropyl) dihydropteridine triphosphate lyase | H(+) + triphosphate(4-) + 6-pyruvoyl-5,6,7,8-tetrahydropterin ⇌ H(+) + 7,8-dihydroneopterin 3'-triphosphate(4-) | intracellular | 4.2.3.12 | Entcl_0941 or MetaCyc_GH9V_3942_MONOMER or MetaCyc_GH9V_959_MONOMER | -
7,8-dihydroneopterin 3'-triphosphate acetaldehyde-lyase (6-carboxy-5,6,7,8-tetrahydropterin and triphosphate-forming) | H(+) + H2O + 7,8-dihydroneopterin 3'-triphosphate(4-) ⇌ 2 H(+) + 6-carboxy-5,6,7,8-tetrahydropterin + triphosphate(4-) + acetaldehyde | intracellular | 4.1.2.50 | Entcl_0941 | -

Subsystem: Folate biosynthesis